Membrane Lipid Metabolism in Escherichia coli str. K-12 substr. MG1655
Subsystem of iJO1366 (dn8-bit/Muacc), a genome-scale metabolic model of Escherichia coli str. K-12 substr. MG1655. It holds 41 reactions and 15 genes.

- Tetradecenoyl-CoA (n-C14:1CoA) ⇌ trans-Tetradec-2-enoyl-CoA in the cytoplasm. 3-cis-2-trans-enoyl-CoA isomerase (EC 5.3.3.8), encoded by fadB [b3846].
- Tetradecanoyl-CoA (n-C14:0CoA) + FAD ⇌ FADH2 + trans-Tetradec-2-enoyl-CoA in the cytoplasm. acyl-CoA dehydrogenase (tetradecanoyl-CoA) (EC 1.3.99.3), encoded by fadE [b0221].
- (S)-3-Hydroxytetradecanoyl-CoA ⇌ trans-Tetradec-2-enoyl-CoA + H2O in the cytoplasm. 3-hydroxyacyl-CoA dehydratase (3-hydroxytetradecanoyl-CoA) (EC 4.2.1.17), encoded by fadB [b3846] or fadJ [b2341].
- Octadecenoyl-CoA (n-C18:1CoA) ⇌ trans-Octadec-2-enoyl-CoA in the cytoplasm. 3-cis-2-trans-enoyl-CoA isomerase (EC 5.3.3.8), encoded by fadB [b3846].
- FAD + Stearoyl-CoA (n-C18:0CoA) ⇌ FADH2 + trans-Octadec-2-enoyl-CoA in the cytoplasm. acyl-CoA dehydrogenase (octadecanoyl-CoA) (EC 1.3.99.3), encoded by fadE [b0221].
- (S)-3-Hydroxyoctadecanoyl-CoA ⇌ H2O + trans-Octadec-2-enoyl-CoA in the cytoplasm. 3-hydroxyacyl-CoA dehydratase (3-hydroxyoctadecanoyl-CoA) (EC 4.2.1.17), encoded by fadB [b3846] or fadJ [b2341].
- Hexadecenoyl-CoA (n-C16:1CoA) ⇌ trans-Hexadec-2-enoyl-CoA in the cytoplasm. 3-cis-2-trans-enoyl-CoA isomerase (EC 5.3.3.8), encoded by fadB [b3846].
- Palmitoyl-CoA (n-C16:0CoA) + FAD ⇌ FADH2 + trans-Hexadec-2-enoyl-CoA in the cytoplasm. acyl-CoA dehydrogenase (hexadecanoyl-CoA) (EC 1.3.99.3), encoded by fadE [b0221].
- (S)-3-Hydroxyhexadecanoyl-CoA ⇌ trans-Hexadec-2-enoyl-CoA + H2O in the cytoplasm. 3-hydroxyacyl-CoA dehydratase (3-hydroxyhexadecanoyl-CoA) (EC 4.2.1.17), encoded by fadB [b3846] or fadJ [b2341].
- Dodecanoyl-CoA (n-C12:0CoA) + FAD ⇌ FADH2 + trans-Dodec-2-enoyl-CoA in the cytoplasm. acyl-CoA dehydrogenase (dodecanoyl-CoA) (EC 1.3.99.3), encoded by fadE [b0221].
- (S)-3-Hydroxydodecanoyl-CoA ⇌ trans-Dodec-2-enoyl-CoA + H2O in the cytoplasm. 3-hydroxyacyl-CoA dehydratase (3-hydroxydodecanoyl-CoA) (EC 4.2.1.17), encoded by fadB [b3846] or fadJ [b2341].
- FAD + Decanoyl-CoA (n-C10:0CoA) ⇌ FADH2 + trans-Dec-2-enoyl-CoA in the cytoplasm. acyl-CoA dehydrogenase (decanoyl-CoA) (EC 1.3.99.3), encoded by fadE [b0221].
- (S)-3-Hydroxydecanoyl-CoA ⇌ H2O + trans-Dec-2-enoyl-CoA in the cytoplasm. 3-hydroxyacyl-CoA dehydratase (3-hydroxydecanoyl-CoA) (EC 4.2.1.17), encoded by fadB [b3846] or fadJ [b2341].
- Butanoyl-CoA + FAD ⇌ FADH2 + Crotonoyl-CoA in the cytoplasm. acyl-CoA dehydrogenase (butanoyl-CoA) (EC 1.3.99.2), encoded by fadE [b0221].
- (S)-3-Hydroxybutanoyl-CoA ⇌ Crotonoyl-CoA + H2O in the cytoplasm. 3-hydroxyacyl-CoA dehydratase (3-hydroxybutanoyl-CoA) (EC 4.2.1.17), encoded by fadB [b3846] or fadJ [b2341].
- FAD + Octanoyl-CoA (n-C8:0CoA) ⇌ FADH2 + trans-Oct-2-enoyl-CoA in the cytoplasm. acyl-CoA dehydrogenase (octanoyl-CoA) (EC 1.3.99.3), encoded by fadE [b0221].
- (S)-3-Hydroxyoctanoyl-CoA ⇌ H2O + trans-Oct-2-enoyl-CoA in the cytoplasm. 3-hydroxyacyl-CoA dehydratase (3-hydroxyoctanoyl-CoA) (EC 4.2.1.17), encoded by fadB [b3846] or fadJ [b2341].
- FAD + Hexanoyl-CoA (n-C6:0CoA) ⇌ FADH2 + trans-Hex-2-enoyl-CoA in the cytoplasm. acyl-CoA dehydrogenase (hexanoyl-CoA) (EC 1.3.99.3), encoded by fadE [b0221].
- (S)-3-Hydroxyhexanoyl-CoA ⇌ trans-Hex-2-enoyl-CoA + H2O in the cytoplasm. 3-hydroxyacyl-CoA dehydratase (3-hydroxyhexanoyl-CoA) (EC 4.2.1.17), encoded by fadB [b3846] or fadJ [b2341].
- H+ + 3-Oxooctadecanoyl-CoA + NADH ⇌ NAD+ + (S)-3-Hydroxyoctadecanoyl-CoA in the cytoplasm. 3-hydroxyacyl-CoA dehydrogenase (3-oxooctadecanoyl-CoA), peroxisomal (EC 1.1.1.35), encoded by fadB [b3846] or fadJ [b2341].
- CoA + 3-Oxooctadecanoyl-CoA ⇌ Palmitoyl-CoA (n-C16:0CoA) + Acetyl-CoA in the cytoplasm. acetyl-CoA acyltransferase (hexadecanoyl-CoA), (r) (EC 2.3.1.16), encoded by fadI [b2342] or fadA [b3845].
- Acetyl-CoA + acyl carrier protein ⇌ CoA + Acetyl-ACP in the cytoplasm. Acetyl-CoA ACP transacylase (EC 2.3.1.38), encoded by acpP [b1094] and fabH [b1091].
- H+ + Acetyl-ACP + Malonyl-[acyl-carrier protein] → CO2 + Acetoacetyl-ACP + acyl carrier protein in the cytoplasm. beta-ketoacyl-ACP synthase (EC 2.3.1.41), encoded by fabB [b2323] or fabF [b1095].
- Malonyl-CoA + acyl carrier protein ⇌ CoA + Malonyl-[acyl-carrier protein] in the cytoplasm. Malonyl-CoA-ACP transacylase (EC 2.3.1.39), encoded by acpP [b1094] and fabD [b1092].
- H+ + Malonyl-[acyl-carrier protein] + Acetyl-CoA → CoA + CO2 + Acetoacetyl-ACP in the cytoplasm. beta-ketoacyl-ACP synthase (2) (EC 2.3.1.180), encoded by fabH [b1091].
- H+ + Malonyl-[acyl-carrier protein] → Acetyl-ACP + CO2 in the cytoplasm. Malonyl-ACP decarboxylase (EC 2.3.1, 4.1.1.87), encoded by fabB [b2323].
- ATP + Acetyl-CoA + Bicarbonate → H+ + Malonyl-CoA + Phosphate + ADP in the cytoplasm. acetyl-CoA carboxylase (EC 6.4.1.2), encoded by ((accA [b0185] and accD [b2316]) and accB [b3255]) and accC [b3256].
- Octanoyl-CoA (n-C8:0CoA) + Acetyl-CoA ⇌ 3-Oxodecanoyl-CoA + CoA in the cytoplasm. acetyl-CoA C-acyltransferase (octanoyl-CoA) (r) (EC 2.3.1.16), encoded by fadI [b2342] or fadA [b3845].
- H+ + 3-Oxodecanoyl-CoA + NADH ⇌ NAD+ + (S)-3-Hydroxydecanoyl-CoA in the cytoplasm. 3-hydroxyacyl-CoA dehydrogenase (3-oxodecanoyl-CoA) (EC 1.1.1.35), encoded by fadB [b3846] or fadJ [b2341].
- Acetyl-CoA + Hexanoyl-CoA (n-C6:0CoA) ⇌ 3-Oxooctanoyl-CoA + CoA in the cytoplasm. acetyl-CoA C-acyltransferase (hexanoyl-CoA) (r) (EC 2.3.1.16), encoded by fadI [b2342] or fadA [b3845].
- H+ + 3-Oxooctanoyl-CoA + NADH ⇌ (S)-3-Hydroxyoctanoyl-CoA + NAD+ in the cytoplasm. 3-hydroxyacyl-CoA dehydrogenase (3-oxooctanoyl-CoA) (EC 1.1.1.35), encoded by fadB [b3846] or fadJ [b2341].
- Butanoyl-CoA + Acetyl-CoA ⇌ CoA + 3-Oxohexanoyl-CoA in the cytoplasm. acetyl-CoA C-acyltransferase (butanoyl-CoA) (r) (EC 2.3.1.16), encoded by fadI [b2342] or fadA [b3845].
- H+ + 3-Oxohexanoyl-CoA + NADH ⇌ NAD+ + (S)-3-Hydroxyhexanoyl-CoA in the cytoplasm. 3-hydroxyacyl-CoA dehydrogenase (3-oxohexanoyl-CoA) (EC 1.1.1.35), encoded by fadB [b3846] or fadJ [b2341].
- 2 Acetyl-CoA ⇌ CoA + Acetoacetyl-CoA in the cytoplasm. acetyl-CoA C-acetyltransferase (EC 2.3.1.9), encoded by (atoB [b2224] or fadI [b2342]) or fadA [b3845].
- H+ + NADH + Acetoacetyl-CoA ⇌ NAD+ + (S)-3-Hydroxybutanoyl-CoA in the cytoplasm. 3-hydroxyacyl-CoA dehydrogenase (acetoacetyl-CoA) (EC 1.1.1.35), encoded by fadB [b3846] or fadJ [b2341].
- Tetradecanoyl-CoA (n-C14:0CoA) + Acetyl-CoA ⇌ CoA + 3-Oxohexadecanoyl-CoA in the cytoplasm. acetyl-CoA C-acyltransferase (tetradecanoyl-CoA) (r) (EC 2.3.1.16), encoded by fadI [b2342] or fadA [b3845].
- H+ + NADH + 3-Oxohexadecanoyl-CoA ⇌ NAD+ + (S)-3-Hydroxyhexadecanoyl-CoA in the cytoplasm. 3-hydroxyacyl-CoA dehydrogenase (3-oxohexadecanoyl-CoA) (EC 1.1.1.35), encoded by fadB [b3846] or fadJ [b2341].
- Dodecanoyl-CoA (n-C12:0CoA) + Acetyl-CoA ⇌ CoA + 3-Oxotetradecanoyl-CoA in the cytoplasm. acetyl-CoA C-acyltransferase (dodecanoyl-CoA) (r) (EC 2.3.1.16), encoded by fadI [b2342] or fadA [b3845].
- H+ + 3-Oxotetradecanoyl-CoA + NADH ⇌ NAD+ + (S)-3-Hydroxytetradecanoyl-CoA in the cytoplasm. 3-hydroxyacyl-CoA dehydrogenase (3-oxotetradecanoyl-CoA) (EC 1.1.1.35), encoded by fadB [b3846] or fadJ [b2341].
- Acetyl-CoA + Decanoyl-CoA (n-C10:0CoA) ⇌ 3-Oxododecanoyl-CoA + CoA in the cytoplasm. acetyl-CoA C-acyltransferase (decanoyl-CoA) (r) (EC 2.3.1.16), encoded by fadI [b2342] or fadA [b3845].
- 3-Oxododecanoyl-CoA + H+ + NADH ⇌ (S)-3-Hydroxydodecanoyl-CoA + NAD+ in the cytoplasm. 3-hydroxyacyl-CoA dehydrogenase (3-oxododecanoyl-CoA) (EC 1.1.1.35), encoded by fadB [b3846] or fadJ [b2341].